Glyoxylate and dicarboxylate metabolism in Acinetobacter baumannii strain 400667.7
Subsystem of iCN718 strain model 400667.7, a genome-scale metabolic model of Acinetobacter baumannii strain 400667.7. It holds 9 reactions and 10 genes.

1. Isocitrate lyase, EC 4.1.3.1
   Isocitrate ⇌ Glyoxylate + Succinate  (cytosol)
   Genes: ABAYE2783

2. Malate synthase, EC 2.3.3.9
   Acetyl-CoA + Glyoxylate + H2O → CoA + H+ + L-Malate  (cytosol)
   Genes: ABAYE2053

3. Formate dehydrogenase, EC 1.2.1.2
   Formate + NAD+ → CO2 + NADH  (cytosol)
   Genes: ABAYE0850

4. Glycolaldehyde dehydrogenase, EC 1.2.1.21
   Glycolaldehyde + H2O + NAD+ → Glycolate C2H3O3 + 2 H+ + NADH  (cytosol)

5. Phosphoglycolate phosphatase, EC 3.1.3.18
   2-Phosphoglycolate + H2O → Glycolate C2H3O3 + Phosphate  (cytosol)
   Genes: ABAYE0081 or ABAYE2988 or ABAYE3373 or ABAYE3498 or ABAYE3835

6. Tartronate semialdehyde reductase, EC 1.1.1, 1.1.1.60
   2-Hydroxy-3-oxopropanoate + H+ + NADH ⇌ (R)-Glycerate + NAD+  (cytosol)
   Genes: ABAYE1786

7. Tartronate semialdehyde reductase (NADP)
   2-Hydroxy-3-oxopropanoate + H+ + NADPH ⇌ (R)-Glycerate + NADP+  (cytosol)
   Genes: ABAYE1786

8. Tartrate dehydrogenase, EC 1.1.1.93
   NAD+ + L-tartrate ⇌ H+ + NADH + Oxaloglycolate C4H2O6  (cytosol)
   Genes: ABAYE2964

9. Tartrate dehydrogenase, EC 1.1.1.93
   NAD+ + Meso Tartaric acid C4H4O6 ⇌ H+ + NADH + Oxaloglycolate C4H2O6  (cytosol)
   Genes: ABAYE2964